Glyoxylate and dicarboxylate metabolism in Sulfurimonas denitrificans (strain ATCC 33889 / DSM 1251)
Subsystem of Path2Models BMID000000141216, a genome-scale metabolic model of Sulfurimonas denitrificans (strain ATCC 33889 / DSM 1251). It holds 20 reactions and 30 genes.
The model assigns no subsystems; reactions are grouped by the KEGG pathway of their KEGG reaction, so a group may be only a fragment of its pathway. Arrows are two-way because the pipeline did not curate directions.

- H2O + cis-aconitate(3-) <-> isocitrate(3-) in the intracellular. isocitrate hydro-lyase (cis-aconitate-forming) (EC 4.2.1.3), encoded by Suden_1040.
- H2O + cis-aconitate(3-) <-> citrate in the intracellular. citrate hydro-lyase (cis-aconitate-forming) (EC 4.2.1.3, 4.2.1.4), encoded by Suden_1040 or MetaCyc_GH9P_1082_MONOMER.
- H2O + acetyl-CoA(4-) + oxaloacetate <-> H(+) + CoA + citrate in the intracellular. acetyl-CoA:oxaloacetate C-acetyltransferase (thioester-hydrolysing) (EC 2.3.3.1, 2.3.3.3, 4.1.3.7), encoded by Suden_2100 or Suden_0570 or Suden_0571 or Suden_1111 or MetaCyc_GH9P_2159_MONOMER.
- H(+) + L-glutamine zwitterion + ADP + phosphate <-> NH4(+) + ATP + L-glutamate in the intracellular. L-Glutamate:ammonia ligase (ADP-forming) (EC 6.3.1.2), encoded by Suden_1889 or MetaCyc_GH9P_1944_MONOMER.
- 2 H(+) + 2 reduced ferredoxin + 2-oxoglutarate + L-glutamine zwitterion <-> 2 oxidized ferredoxin + 2 L-glutamate in the intracellular. L-glutamate:ferredoxin oxidoreductase (transaminating) (EC 1.4.7.1), encoded by MetaCyc_GH9P_1175_MONOMER.
- glycine + (6S)-5,6,7,8-tetrahydrofolate + NAD(+) <-> NADH(2-) + CO(2) + NH4(+) + (6R)-5,10-methylenetetrahydrofolate in the intracellular. glycine synthase (EC 1.4.4.2, 1.8.1.4, 2.1.2.10), no gene assigned.
- formate + NAD(+) <-> NADH(2-) + CO(2) in the intracellular. Formate:NAD+ oxidoreductase (EC 1.2.1.2), encoded by Suden_0819 or Suden_0820 or Suden_1902 or Suden_1824 or MetaCyc_GH9P_861_MONOMER.
- H(+) + CO(2) + ferrocytochrome b1 <-> formate + ferricytochrome b1 in the intracellular. Formate:ferricytochrome-b1 oxidoreductase (EC 1.2.2.1), encoded by MetaCyc_GH9P_861_MONOMER.
- H2O + 10-formyltetrahydrofolate(2-) <-> H(+) + formate + (6S)-5,6,7,8-tetrahydrofolate in the intracellular. 10-Formyltetrahydrofolate amidohydrolase (EC 3.5.1.10), encoded by Suden_1098 or MetaCyc_GH9P_1142_MONOMER.
- H2O + N-formyl-L-methioninate <-> formate + L-methionine zwitterion in the intracellular. N-Formyl-L-methionine amidohydrolase (EC 3.5.1.31), encoded by MetaCyc_GH9P_643_MONOMER.
- (6R)-5,10-methylenetetrahydrofolate + H2O + glycine <-> L-serine + (6S)-5,6,7,8-tetrahydrofolate in the intracellular. 5,10-Methylenetetrahydrofolate:glycine hydroxymethyltransferase (EC 2.1.2.1), encoded by Suden_1274 or Suden_1947 or MetaCyc_GH9P_1322_MONOMER or MetaCyc_GH9P_2002_MONOMER.
- L-serine + glyoxylate <-> glycine + 3-hydroxypyruvate in the intracellular. L-Serine:glyoxylate aminotransferase (EC 2.6.1.45), encoded by Suden_1274 or Suden_1947.
- H(+) + NADH(2-) + oxaloacetate <-> NAD(+) + (S)-malate in the intracellular. (S)-malate:NAD+ oxidoreductase (EC 1.1.1.299, 1.1.1.37, 1.1.1.38), encoded by Suden_1048 or MetaCyc_GH9P_1090_MONOMER.
- H2O + acetyl-CoA(4-) + glyoxylate <-> H(+) + CoA + (S)-malate in the intracellular. acetyl-CoA:glyoxylate C-acetyltransferase (thioester-hydrolysing, carboxymethyl-forming) (EC 2.3.3.9, 4.1.3.2), no gene assigned.
- H(+) + NADH(2-) + glyoxylate <-> glycolate + NAD(+) in the intracellular. Glycolate:NAD+ oxidoreductase (EC 1.1.1.26, 1.1.1.29, 1.1.1.79), encoded by Suden_0372.
- hydrogen peroxide + glyoxylate <-> glycolate + dioxygen in the intracellular. Glycolate:oxygen 2-oxidoreductase (EC 1.1.3.-, 1.1.3.15), encoded by Suden_0372.
- H2O + 2-phosphonatoglycolate(3-) <-> glycolate + phosphate in the intracellular. 2-Phosphoglycolate phosphohydrolase (EC 3.1.3.18), encoded by Suden_0095 or Suden_0919 or MetaCyc_GH9P_960_MONOMER.
- H(+) + NADPH + glyoxylate <-> glycolate + NADP(+) in the intracellular. glycolate:NADP+ oxidoreductase (EC 1.1.1.26, 1.1.1.79), encoded by Suden_0372.
- AH2 + glyoxylate <-> glycolate + an oxidized electron acceptor in the intracellular. glycolate:acceptor 2-oxidoreductase (EC 1.1.99.14), encoded by Suden_0372.
- 2 H2O + dioxygen <-> 2 hydrogen peroxide in the intracellular. hydrogen-peroxide:hydrogen-peroxide oxidoreductase (EC 1.11.1.21, 1.11.1.6), encoded by Suden_1323 or MetaCyc_GH9P_1371_MONOMER.